One subsystem of Path2Models BMID000000140275, a genome-scale metabolic model of Thiobacillus denitrificans (strain ATCC 25259): 16 reactions and 25 genes.
The model assigns no subsystems; reactions are grouped by the KEGG pathway of their KEGG reaction, so a group may be only a fragment of its pathway. Arrows are two-way because the pipeline did not curate directions.

1. ATP:L-aspartate 4-phosphotransferase, EC 2.7.2.4
   ATP + L-aspartate(1-) ⇌ 4-phosphonato-L-aspartic acid(2-) + ADP  (intracellular)
   Genes: Tbd_0969 or MetaCyc_GHWG_994_MONOMER

2. L-Aspartate-4-semialdehyde:NADP+ oxidoreductase (phosphorylating), EC 1.2.1.11
   H(+) + 4-phosphonato-L-aspartic acid(2-) + NADPH ⇌ L-aspartate 4-semialdehyde + NADP(+) + phosphate  (intracellular)
   Genes: Tbd_1919 or MetaCyc_GHWG_1962_MONOMER

3. L-Homoserine:NAD+ oxidoreductase, EC 1.1.1.3
   H(+) + NADH(2-) + L-aspartate 4-semialdehyde ⇌ L-homoserine zwitterion + NAD(+)  (intracellular)
   Genes: Tbd_0843

4. L-homoserine:NADP+ oxidoreductase, EC 1.1.1.3
   H(+) + L-aspartate 4-semialdehyde + NADPH ⇌ L-homoserine zwitterion + NADP(+)  (intracellular)
   Genes: Tbd_0843 or MetaCyc_GHWG_864_MONOMER

5. 2,3,4,5-Tetrahydrodipicolinate:NADP+ oxidoreductase, EC 1.3.1.26
   H(+) + NADPH + (S)-2,3-dihydrodipicolinate ⇌ (S)-2,3,4,5-tetrahydrodipicolinate(2-) + NADP(+)  (intracellular)
   Genes: Tbd_1125

6. 2,3,4,5-Tetrahydrodipicolinate:NAD+ oxidoreductase, EC 1.3.1.26
   H(+) + NADH(2-) + (S)-2,3-dihydrodipicolinate ⇌ (S)-2,3,4,5-tetrahydrodipicolinate(2-) + NAD(+)  (intracellular)
   Genes: Tbd_1125

7. Succinyl-CoA:2,3,4,5-tetrahydropyridine-2,6-dicarboxylate N-succinyltransferase, EC 2.3.1.117
   H2O + (S)-2,3,4,5-tetrahydrodipicolinate(2-) + succinyl-CoA(5-) ⇌ CoA + L-2-succinylamino-6-oxoheptanedioate(3-)  (intracellular)
   Genes: Tbd_1220

8. N-Succinyl-L-2,6-diaminoheptanedioate:2-oxoglutarate amino-transferase, EC 2.6.1.17
   L-2-succinylamino-6-oxoheptanedioate(3-) + L-glutamate ⇌ N-(3-carboxylatopropionyl)-LL-2,6-diaminopimelate(2-) + 2-oxoglutarate  (intracellular)
   Genes: Tbd_1221 or MetaCyc_GHWG_1249_MONOMER

9. N-Succinyl-LL-2,6-diaminoheptanedioate amidohydrolase, EC 3.5.1.18
   succinate(2-) + (2S,6S)-2,6-diaminopimelic acid dizwitterion ⇌ N-(3-carboxylatopropionyl)-LL-2,6-diaminopimelate(2-) + H2O  (intracellular)
   Genes: Tbd_1271 or MetaCyc_GHWG_1300_MONOMER

10. R04336, EC 3.5.99.-
   H(+) + H2O + (S)-2,3,4,5-tetrahydrodipicolinate(2-) ⇌ (S)-2-amino-6-oxopimelate  (intracellular)

11. L-aspartate-4-semialdehyde hydro-lyase [adding pyruvate and cyclizing; (2S,4S)-4-hydroxy-2,3,4,5-tetrahydrodipicolinate-forming], EC 4.3.3.-, 4.3.3.7
   pyruvate + L-aspartate 4-semialdehyde ⇌ H(+) + H2O + (4S)-4-hydroxy-2,3,4,5-tetrahydro-(2S)-dipicolinate  (intracellular)
   Genes: Tbd_1098 or MetaCyc_GHWG_1125_MONOMER

12. UDP-N-acetylmuramoyl-L-alanyl-D-glutamyl-meso-2,6-diaminoheptanedioate:D-alanyl-D-alanine ligase(ADP-forming), EC 6.3.2.10, 6.3.2.15
   H(+) + UDP-N-acetylmuramoyl-L-alanyl-D-glutamyl-6-carboxy-L-lysyl-D-alanyl-D-alanine + ADP + phosphate ⇌ UDP-N-acetylmuramoyl-L-alanyl-D-gamma-glutamyl-meso-2,6-diaminoheptanedioate(4-) + ATP + D-alanyl-D-alanine  (intracellular)
   Genes: Tbd_0115 or MetaCyc_GHWG_117_MONOMER

13. UDP-N-acetylmuramoyl-L-alanyl-D-glutamate:(L)-meso-2,6-diaminoheptanedioate gamma-ligase (ADP-forming), EC 6.3.2.13
   H(+) + UDP-N-acetylmuramoyl-L-alanyl-D-gamma-glutamyl-meso-2,6-diaminoheptanedioate(4-) + ADP + phosphate ⇌ ATP + meso-2,6-diaminopimelic acid dizwitterion + UDP-N-acetylmuramoyl-L-alanyl-D-glutamate(4-)  (intracellular)
   Genes: Tbd_0114 or MetaCyc_GHWG_116_MONOMER

14. LL-2,6-Diaminoheptanedioate 2-epimerase, EC 5.1.1.7
   (2S,6S)-2,6-diaminopimelic acid dizwitterion ⇌ meso-2,6-diaminopimelic acid dizwitterion  (intracellular)
   Genes: Tbd_2526 or MetaCyc_GHWG_2576_MONOMER

15. meso-2,6-diaminoheptanedioate carboxy-lyase (L-lysine-forming), EC 4.1.1.20
   H(+) + meso-2,6-diaminopimelic acid dizwitterion ⇌ CO(2) + L-lysinium(1+)  (intracellular)
   Genes: Tbd_0226 or Tbd_0717 or MetaCyc_GHWG_738_MONOMER or MetaCyc_GHWG_229_MONOMER

16. 2-Hydroxybutane-1,2,4-tricarboxylate hydro-lyase, EC 4.2.1.114, 4.2.1.36, 4.2.1.79
   H2O + but-1-ene-1,2,4-tricarboxylate ⇌ (2R)-homocitrate  (intracellular)
   Genes: Tbd_0891

Genes: Tbd_0969, MetaCyc_GHWG_994_MONOMER, Tbd_1919, MetaCyc_GHWG_1962_MONOMER, Tbd_0843, MetaCyc_GHWG_864_MONOMER, Tbd_0115, MetaCyc_GHWG_117_MONOMER, Tbd_1098, MetaCyc_GHWG_1125_MONOMER, Tbd_1125, Tbd_1220, Tbd_1221, MetaCyc_GHWG_1249_MONOMER, Tbd_1271, MetaCyc_GHWG_1300_MONOMER, Tbd_2526, MetaCyc_GHWG_2576_MONOMER, Tbd_0226, Tbd_0717, MetaCyc_GHWG_738_MONOMER, MetaCyc_GHWG_229_MONOMER, Tbd_0114, MetaCyc_GHWG_116_MONOMER, Tbd_0891

Subsystem: Lysine biosynthesis